One subsystem of m9-EX_glc_e:7.44Context_Model (extrevaro/e-merlin), a genome-scale metabolic model of Pseudomonas putida KT2440: 3 reactions and 2 genes.
The model file names no subsystems; reactions are grouped by the subsystem or pathway that their identifiers have in BiGG, VMH, KEGG or MetaCyc, so a group may be only a fragment of its pathway.

reaction | equation | compartment | EC | gene rule | PMID
Inorganic diphosphatase | H2O + Diphosphate -> 2 Phosphate | cytosol | - | PP_0538 | -
Polyphosphate utilization  GDP dependent | 47 GDP C10H12N5O11P2 + Polyphosphate 50 -> 47 GTP C10H12N5O14P3 + Inorganic triphosphate | cytosol | - | PP_5217 | -
Polyphosphate kinase  PolyP synthesis | 47 ATP C10H12N5O13P3 + Inorganic triphosphate <-> 47 ADP C10H12N5O10P2 + Polyphosphate 50 | cytosol | - | PP_5217 | -

Subsystem: Inorganic polyphosphates metabolism